A KEGG organism pathway
Organism: Streptococcus suis GZ1 (serotype 2) (Prokaryotes > Bacteria > Bacilli > Streptococcus)
Derived from the reference map by orthology, which does not show that the pathway is active here.

[Reaction sequence 1 (genes listed for only part of it)]
1) GTP => Formamidopyrimidine nucleoside triphosphate. GTP + H2O <=> Formamidopyrimidine nucleoside triphosphate (R00428, EC 3.5.4.16). Catalysed by GTP cyclohydrolase IA: SSGZ1_1006.
2) Formamidopyrimidine nucleoside triphosphate => 2,5-Diaminopyrimidine nucleoside triphosphate. Formamidopyrimidine nucleoside triphosphate + H2O <=> 2,5-Diaminopyrimidine nucleoside triphosphate + Formate (R05046, EC 3.5.4.16). Catalysed by GTP cyclohydrolase IA: SSGZ1_1006.
3) 2,5-Diaminopyrimidine nucleoside triphosphate <=> 2,5-Diamino-6-(5'-triphosphoryl-3',4'-trihydroxy-2'-oxopentyl)-amino-4-oxopyrimidine (R05048, EC 3.5.4.16). Catalysed by GTP cyclohydrolase IA: SSGZ1_1006.
4) 2,5-Diamino-6-(5'-triphosphoryl-3',4'-trihydroxy-2'-oxopentyl)-amino-4-oxopyrimidine => 7,8-Dihydroneopterin 3'-triphosphate. 7,8-Dihydroneopterin 3'-triphosphate + H2O <=> 2,5-Diamino-6-(5'-triphosphoryl-3',4'-trihydroxy-2'-oxopentyl)-amino-4-oxopyrimidine (R04639, EC 3.5.4.16). Catalysed by GTP cyclohydrolase IA: SSGZ1_1006.
5) 7,8-Dihydroneopterin 3'-triphosphate => Dihydroneopterin phosphate. Reaction R04638. No gene is listed for this step.
6) Dihydroneopterin phosphate => 7,8-Dihydroneopterin. Reaction R04621. No gene is listed for this step.
7) 7,8-Dihydroneopterin => 6-(Hydroxymethyl)-7,8-dihydropterin. 7,8-Dihydroneopterin <=> Glycolaldehyde + 6-(Hydroxymethyl)-7,8-dihydropterin (R03504, EC 4.1.2.25). Catalysed by 7,8-dihydroneopterin aldolase/epimerase/oxygenase: SSGZ1_1004.
8) 6-(Hydroxymethyl)-7,8-dihydropterin => 6-Hydroxymethyl-7,8-dihydropterin diphosphate. ATP + 6-(Hydroxymethyl)-7,8-dihydropterin <=> AMP + 6-Hydroxymethyl-7,8-dihydropterin diphosphate (R03503, EC 2.7.6.3). Catalysed by 2-amino-4-hydroxy-6-hydroxymethyldihydropteridine diphosphokinase: SSGZ1_1003.
9) From the product of step 7: 6-(Hydroxymethyl)-7,8-dihydropterin => Dihydropteroate. 6-(Hydroxymethyl)-7,8-dihydropterin + 4-Aminobenzoate <=> Dihydropteroate + H2O (R03066, EC 2.5.1.15). Catalysed by dihydropteroate synthase: SSGZ1_1005.
10) From the product of step 8: 6-Hydroxymethyl-7,8-dihydropterin diphosphate => Dihydropteroate. 6-Hydroxymethyl-7,8-dihydropterin diphosphate + 4-Aminobenzoate <=> Diphosphate + Dihydropteroate (R03067, EC 2.5.1.15). Catalysed by dihydropteroate synthase: SSGZ1_1005.
11) Dihydropteroate => Dihydrofolate. ATP + Dihydropteroate + L-Glutamate <=> ADP + Orthophosphate + Dihydrofolate (R02237, EC 6.3.2.12, 6.3.2.17). Catalysed by dihydrofolate synthase / folylpolyglutamate synthase: SSGZ1_0051, SSGZ1_0130.
12) Dihydrofolate <=> Tetrahydrofolate. Tetrahydrofolate + NAD+ <=> Dihydrofolate + NADH + H+ (R00936, EC 1.5.1.3). Catalysed by dihydrofolate reductase: SSGZ1_0816. Alternatively: Tetrahydrofolate + NADP+ <=> Dihydrofolate + NADPH + H+ (R00939, EC 1.5.1.3). Catalysed by dihydrofolate reductase: SSGZ1_0816.

[Further reactions]
- 7,8-Dihydroneopterin => 7,8-Dihydroxanthopterin. 7,8-Dihydroneopterin + Oxygen <=> 7,8-Dihydroxanthopterin + Formate + Glycolaldehyde (R11037, EC 1.13.11.81). Catalysed by 7,8-dihydroneopterin aldolase/epimerase/oxygenase: SSGZ1_1004.
- 7,8-Dihydroneopterin <=> 7,8-Dihydromonapterin (R11073, EC 5.1.99.8). Catalysed by 7,8-dihydroneopterin aldolase/epimerase/oxygenase: SSGZ1_1004.
- Dihydrofolate <=> Folate. Dihydrofolate + NAD+ <=> Folate + NADH + H+ (R02235, EC 1.5.1.3). Catalysed by dihydrofolate reductase: SSGZ1_0816.
- Folate => Tetrahydrofolate. Tetrahydrofolate + 2 NAD+ <=> Folate + 2 NADH + 2 H+ (R00937, EC 1.5.1.3). Catalysed by dihydrofolate reductase: SSGZ1_0816.
- Tetrahydrofolate <=> THF-L-glutamate. ATP + Tetrahydrofolate + L-Glutamate <=> ADP + Orthophosphate + THF-L-glutamate (R00942, EC 6.3.2.17). Catalysed by dihydrofolate synthase / folylpolyglutamate synthase: SSGZ1_0051, SSGZ1_0130.
- Folate => Tetrahydrofolate. Tetrahydrofolate + 2 NADP+ <=> Folate + 2 NADPH + 2 H+ (R00940, EC 1.5.1.3). Catalysed by dihydrofolate reductase: SSGZ1_0816.
- Dihydrofolate <=> Folate. Dihydrofolate + NADP+ <=> Folate + NADPH + H+ (R02236, EC 1.5.1.3). Catalysed by dihydrofolate reductase: SSGZ1_0816.
- 7,8-Dihydrobiopterin => Tetrahydrobiopterin. Tetrahydrobiopterin + NADP+ <=> 7,8-Dihydrobiopterin + NADPH + H+ (R11765, EC 1.5.1.3). Catalysed by dihydrofolate reductase: SSGZ1_0816.
- THF-polyglutamate <=> THF-polyglutamate. ATP + THF-polyglutamate(n) + L-Glutamate <=> ADP + Orthophosphate + THF-polyglutamate(n+1) (R04241, EC 6.3.2.17). Catalysed by dihydrofolate synthase / folylpolyglutamate synthase: SSGZ1_0051, SSGZ1_0130.

The pathway described above: Folate biosynthesis - Streptococcus suis GZ1 (serotype 2)
KEGG pathway ssw00790
Class: Metabolism > Metabolism of cofactors and vitamins
